Metabolic pathways - Macrococcus psychrotolerans (part 1 of 5)
KEGG pathway mpsh01100
Organism: Macrococcus psychrotolerans (Prokaryotes > Bacteria > Bacilli > Macrococcus)
Derived from the reference map by orthology, which does not show that the pathway is active here.
Only part of this genome's gene assignments is listed here.
Class: Pathway map

Fatty acid biosynthesis, elongation (module M00083, complete in this genome)
(1) Acetyl-[acyl-carrier protein] + Malonyl-[acyl-carrier protein] <=> Acetoacetyl-[acp]. Acetyl-[acyl-carrier protein] + Malonyl-[acyl-carrier protein] <=> Acetoacetyl-[acp] + CO2 + Acyl-carrier protein (R04355, EC 2.3.1.179). Catalysed by 3-oxoacyl-[acyl-carrier-protein] synthase II: fabF (QA539_03365).
(2) Acetoacetyl-[acp] <=> (3R)-3-Hydroxybutanoyl-[acyl-carrier protein]. (3R)-3-Hydroxybutanoyl-[acyl-carrier protein] + NADP+ <=> Acetoacetyl-[acp] + NADPH + H+ (R04533, EC 1.1.1.100). Catalysed by 3-oxoacyl-[acyl-carrier protein] reductase: QA539_02335, fabG (QA539_04525), QA539_04820.
(3) (3R)-3-Hydroxybutanoyl-[acyl-carrier protein] <=> But-2-enoyl-[acyl-carrier protein]. (3R)-3-Hydroxybutanoyl-[acyl-carrier protein] <=> But-2-enoyl-[acyl-carrier protein] + H2O (R04428, EC 4.2.1.59). Catalysed by 3-hydroxyacyl-[acyl-carrier-protein] dehydratase: fabZ (QA539_09430).
(4) But-2-enoyl-[acyl-carrier protein] <=> Butyryl-[acp]. Butyryl-[acp] + NAD+ <=> But-2-enoyl-[acyl-carrier protein] + NADH + H+ (R04429, EC 1.3.1.9). Catalysed by enoyl-[acyl-carrier protein] reductase I: fabI (QA539_03525). Alternatively: Butyryl-[acp] + NADP+ <=> But-2-enoyl-[acyl-carrier protein] + NADPH + H+ (R04430, EC 1.3.1.10). Catalysed by enoyl-[acyl-carrier protein] reductase I: fabI.
(5) Butyryl-[acp] + Malonyl-[acyl-carrier protein] <=> 3-Oxohexanoyl-[acp]. Butyryl-[acp] + Malonyl-[acyl-carrier protein] <=> 3-Oxohexanoyl-[acp] + CO2 + Acyl-carrier protein (R04952, EC 2.3.1.179). Catalysed by 3-oxoacyl-[acyl-carrier-protein] synthase II: fabF.
(6) 3-Oxohexanoyl-[acp] <=> (3R)-3-Hydroxyhexanoyl-[acyl-carrier protein]. (3R)-3-Hydroxyhexanoyl-[acyl-carrier protein] + NADP+ <=> 3-Oxohexanoyl-[acp] + NADPH + H+ (R04953, EC 1.1.1.100). Catalysed by 3-oxoacyl-[acyl-carrier protein] reductase: QA539_02335, fabG, QA539_04820.
(7) (3R)-3-Hydroxyhexanoyl-[acyl-carrier protein] <=> trans-Hex-2-enoyl-[acp]. (3R)-3-Hydroxyhexanoyl-[acyl-carrier protein] <=> trans-Hex-2-enoyl-[acp] + H2O (R04954, EC 4.2.1.59). Catalysed by 3-hydroxyacyl-[acyl-carrier-protein] dehydratase: fabZ.
(8) trans-Hex-2-enoyl-[acp] <=> Hexanoyl-[acp]. Hexanoyl-[acp] + NAD+ <=> trans-Hex-2-enoyl-[acp] + NADH + H+ (R04955, EC 1.3.1.9). Catalysed by enoyl-[acyl-carrier protein] reductase I: fabI. Alternatively: Hexanoyl-[acp] + NADP+ <=> trans-Hex-2-enoyl-[acp] + NADPH + H+ (R04956, EC 1.3.1.10). Catalysed by enoyl-[acyl-carrier protein] reductase I: fabI.
(9) Hexanoyl-[acp] + Malonyl-[acyl-carrier protein] <=> 3-Oxooctanoyl-[acp]. Hexanoyl-[acp] + Malonyl-[acyl-carrier protein] <=> 3-Oxooctanoyl-[acp] + CO2 + Acyl-carrier protein (R04957, EC 2.3.1.179). Catalysed by 3-oxoacyl-[acyl-carrier-protein] synthase II: fabF.
(10) 3-Oxooctanoyl-[acp] <=> (3R)-3-Hydroxyoctanoyl-[acyl-carrier protein]. (3R)-3-Hydroxyoctanoyl-[acyl-carrier protein] + NADP+ <=> 3-Oxooctanoyl-[acp] + NADPH + H+ (R04536, EC 1.1.1.100). Catalysed by 3-oxoacyl-[acyl-carrier protein] reductase: QA539_02335, fabG, QA539_04820.
(11) (3R)-3-Hydroxyoctanoyl-[acyl-carrier protein] <=> trans-Oct-2-enoyl-[acp]. (3R)-3-Hydroxyoctanoyl-[acyl-carrier protein] <=> trans-Oct-2-enoyl-[acp] + H2O (R04537, EC 4.2.1.59). Catalysed by 3-hydroxyacyl-[acyl-carrier-protein] dehydratase: fabZ.
(12) trans-Oct-2-enoyl-[acp] <=> Octanoyl-[acp]. Octanoyl-[acp] + NAD+ <=> trans-Oct-2-enoyl-[acp] + NADH + H+ (R04958, EC 1.3.1.9). Catalysed by enoyl-[acyl-carrier protein] reductase I: fabI. Alternatively: Octanoyl-[acp] + NADP+ <=> trans-Oct-2-enoyl-[acp] + NADPH + H+ (R04959, EC 1.3.1.10). Catalysed by enoyl-[acyl-carrier protein] reductase I: fabI.
(13) Octanoyl-[acp] + Malonyl-[acyl-carrier protein] <=> 3-Oxodecanoyl-[acp]. Octanoyl-[acp] + Malonyl-[acyl-carrier protein] <=> 3-Oxodecanoyl-[acp] + CO2 + Acyl-carrier protein (R04960, EC 2.3.1.179). Catalysed by 3-oxoacyl-[acyl-carrier-protein] synthase II: fabF.
(14) 3-Oxodecanoyl-[acp] <=> (3R)-3-Hydroxydecanoyl-[acyl-carrier protein]. (3R)-3-Hydroxydecanoyl-[acyl-carrier protein] + NADP+ <=> 3-Oxodecanoyl-[acp] + NADPH (R04534, EC 1.1.1.100). Catalysed by 3-oxoacyl-[acyl-carrier protein] reductase: QA539_02335, fabG, QA539_04820.
(15) (3R)-3-Hydroxydecanoyl-[acyl-carrier protein] <=> trans-Dec-2-enoyl-[acp]. (3R)-3-Hydroxydecanoyl-[acyl-carrier protein] <=> trans-Dec-2-enoyl-[acp] + H2O (R04535, EC 4.2.1.59). Catalysed by 3-hydroxyacyl-[acyl-carrier-protein] dehydratase: fabZ.
(16) trans-Dec-2-enoyl-[acp] <=> Decanoyl-[acp]. Decanoyl-[acp] + NAD+ <=> trans-Dec-2-enoyl-[acp] + NADH + H+ (R04961, EC 1.3.1.9). Catalysed by enoyl-[acyl-carrier protein] reductase I: fabI. Alternatively: Decanoyl-[acp] + NADP+ <=> trans-Dec-2-enoyl-[acp] + NADPH + H+ (R04962, EC 1.3.1.10). Catalysed by enoyl-[acyl-carrier protein] reductase I: fabI.
(17) Decanoyl-[acp] + Malonyl-[acyl-carrier protein] <=> 3-Oxododecanoyl-[acp]. Decanoyl-[acp] + Malonyl-[acyl-carrier protein] <=> 3-Oxododecanoyl-[acp] + CO2 + Acyl-carrier protein (R04963, EC 2.3.1.179). Catalysed by 3-oxoacyl-[acyl-carrier-protein] synthase II: fabF.
(18) 3-Oxododecanoyl-[acp] <=> (3R)-3-Hydroxydodecanoyl-[acyl-carrier protein]. (3R)-3-Hydroxydodecanoyl-[acyl-carrier protein] + NADP+ <=> 3-Oxododecanoyl-[acp] + NADPH + H+ (R04964, EC 1.1.1.100). Catalysed by 3-oxoacyl-[acyl-carrier protein] reductase: QA539_02335, fabG, QA539_04820.
(19) (3R)-3-Hydroxydodecanoyl-[acyl-carrier protein] <=> trans-Dodec-2-enoyl-[acp]. (3R)-3-Hydroxydodecanoyl-[acyl-carrier protein] <=> trans-Dodec-2-enoyl-[acp] + H2O (R04965, EC 4.2.1.59). Catalysed by 3-hydroxyacyl-[acyl-carrier-protein] dehydratase: fabZ.
(20) trans-Dodec-2-enoyl-[acp] <=> Dodecanoyl-[acyl-carrier protein]. Dodecanoyl-[acyl-carrier protein] + NAD+ <=> trans-Dodec-2-enoyl-[acp] + NADH + H+ (R04724, EC 1.3.1.9). Catalysed by enoyl-[acyl-carrier protein] reductase I: fabI. Alternatively: Dodecanoyl-[acyl-carrier protein] + NADP+ <=> trans-Dodec-2-enoyl-[acp] + NADPH + H+ (R04725, EC 1.3.1.10). Catalysed by enoyl-[acyl-carrier protein] reductase I: fabI.
(21) Dodecanoyl-[acyl-carrier protein] + Malonyl-[acyl-carrier protein] <=> 3-Oxotetradecanoyl-[acp]. Dodecanoyl-[acyl-carrier protein] + Malonyl-[acyl-carrier protein] <=> 3-Oxotetradecanoyl-[acp] + CO2 + Acyl-carrier protein (R04726, EC 2.3.1.179). Catalysed by 3-oxoacyl-[acyl-carrier-protein] synthase II: fabF.
(22) 3-Oxotetradecanoyl-[acp] <=> (3R)-3-Hydroxytetradecanoyl-[acyl-carrier protein]. (3R)-3-Hydroxytetradecanoyl-[acyl-carrier protein] + NADP+ <=> 3-Oxotetradecanoyl-[acp] + NADPH + H+ (R04566, EC 1.1.1.100). Catalysed by 3-oxoacyl-[acyl-carrier protein] reductase: QA539_02335, fabG, QA539_04820.
(23) (3R)-3-Hydroxytetradecanoyl-[acyl-carrier protein] <=> trans-Tetradec-2-enoyl-[acp]. (3R)-3-Hydroxytetradecanoyl-[acyl-carrier protein] <=> trans-Tetradec-2-enoyl-[acp] + H2O (R04568, EC 4.2.1.59). Catalysed by 3-hydroxyacyl-[acyl-carrier-protein] dehydratase: fabZ.
(24) trans-Tetradec-2-enoyl-[acp] <=> Tetradecanoyl-[acp]. Tetradecanoyl-[acp] + NAD+ <=> trans-Tetradec-2-enoyl-[acp] + NADH + H+ (R04966, EC 1.3.1.9). Catalysed by enoyl-[acyl-carrier protein] reductase I: fabI. Alternatively: Tetradecanoyl-[acp] + NADP+ <=> trans-Tetradec-2-enoyl-[acp] + NADPH + H+ (R04967, EC 1.3.1.10). Catalysed by enoyl-[acyl-carrier protein] reductase I: fabI.
(25) Tetradecanoyl-[acp] + Malonyl-[acyl-carrier protein] <=> 3-Oxohexadecanoyl-[acp]. Tetradecanoyl-[acp] + Malonyl-[acyl-carrier protein] <=> 3-Oxohexadecanoyl-[acp] + CO2 + Acyl-carrier protein (R04968, EC 2.3.1.179). Catalysed by 3-oxoacyl-[acyl-carrier-protein] synthase II: fabF.
(26) 3-Oxohexadecanoyl-[acp] <=> (3R)-3-Hydroxypalmitoyl-[acyl-carrier protein]. (3R)-3-Hydroxypalmitoyl-[acyl-carrier protein] + NADP+ <=> 3-Oxohexadecanoyl-[acp] + NADPH + H+ (R04543, EC 1.1.1.100). Catalysed by 3-oxoacyl-[acyl-carrier protein] reductase: QA539_02335, fabG, QA539_04820.
(27) (3R)-3-Hydroxypalmitoyl-[acyl-carrier protein] <=> trans-Hexadec-2-enoyl-[acp]. (3R)-3-Hydroxypalmitoyl-[acyl-carrier protein] <=> trans-Hexadec-2-enoyl-[acp] + H2O (R04544, EC 4.2.1.59). Catalysed by 3-hydroxyacyl-[acyl-carrier-protein] dehydratase: fabZ.
(28) trans-Hexadec-2-enoyl-[acp] <=> Hexadecanoyl-[acp]. Hexadecanoyl-[acp] + NAD+ <=> trans-Hexadec-2-enoyl-[acp] + NADH + H+ (R04969, EC 1.3.1.9). Catalysed by enoyl-[acyl-carrier protein] reductase I: fabI. Alternatively: Hexadecanoyl-[acp] + NADP+ <=> trans-Hexadec-2-enoyl-[acp] + NADPH + H+ (R04970, EC 1.3.1.10). Catalysed by enoyl-[acyl-carrier protein] reductase I: fabI.

Tetrahydrofolate biosynthesis, GTP => THF (module M00126, complete in this genome)
(1) GTP <=> Formamidopyrimidine nucleoside triphosphate. GTP + H2O <=> Formamidopyrimidine nucleoside triphosphate (R00428, EC 3.5.4.16). Catalysed by GTP cyclohydrolase IB: folE2 (QA539_09935).
(2) Formamidopyrimidine nucleoside triphosphate <=> 2,5-Diaminopyrimidine nucleoside triphosphate. Formamidopyrimidine nucleoside triphosphate + H2O <=> 2,5-Diaminopyrimidine nucleoside triphosphate + Formate (R05046, EC 3.5.4.16). Catalysed by GTP cyclohydrolase IB: folE2.
(3) 2,5-Diaminopyrimidine nucleoside triphosphate <=> 2,5-Diamino-6-(5'-triphosphoryl-3',4'-trihydroxy-2'-oxopentyl)-amino-4-oxopyrimidine (R05048, EC 3.5.4.16). Catalysed by GTP cyclohydrolase IB: folE2.
(4) 2,5-Diamino-6-(5'-triphosphoryl-3',4'-trihydroxy-2'-oxopentyl)-amino-4-oxopyrimidine <=> 7,8-Dihydroneopterin 3'-triphosphate. 7,8-Dihydroneopterin 3'-triphosphate + H2O <=> 2,5-Diamino-6-(5'-triphosphoryl-3',4'-trihydroxy-2'-oxopentyl)-amino-4-oxopyrimidine (R04639, EC 3.5.4.16). Catalysed by GTP cyclohydrolase IB: folE2.
(5) 7,8-Dihydroneopterin 3'-triphosphate <=> Dihydroneopterin phosphate. Reaction R04638.
(6) Dihydroneopterin phosphate <=> 7,8-Dihydroneopterin. Reaction R04621.
  Alternative to steps 5-6: 7,8-Dihydroneopterin 3'-triphosphate <=> 7,8-Dihydroneopterin. 7,8-Dihydroneopterin 3'-triphosphate + 3 H2O <=> 7,8-Dihydroneopterin + 3 Orthophosphate (R04620, EC 3.1.3.1). Catalysed by alkaline phosphatase: QA539_04370.
(7) 7,8-Dihydroneopterin <=> 6-(Hydroxymethyl)-7,8-dihydropterin. 7,8-Dihydroneopterin <=> Glycolaldehyde + 6-(Hydroxymethyl)-7,8-dihydropterin (R03504, EC 4.1.2.25). Catalysed by 7,8-dihydroneopterin aldolase/epimerase/oxygenase: folB (QA539_10255).
(8) 6-(Hydroxymethyl)-7,8-dihydropterin <=> 6-Hydroxymethyl-7,8-dihydropterin diphosphate. ATP + 6-(Hydroxymethyl)-7,8-dihydropterin <=> AMP + 6-Hydroxymethyl-7,8-dihydropterin diphosphate (R03503, EC 2.7.6.3). Catalysed by 2-amino-4-hydroxy-6-hydroxymethyldihydropteridine diphosphokinase: folK (QA539_10250).
(9) From the product of step 7: 6-(Hydroxymethyl)-7,8-dihydropterin <=> Dihydropteroate. 6-(Hydroxymethyl)-7,8-dihydropterin + 4-Aminobenzoate <=> Dihydropteroate + H2O (R03066, EC 2.5.1.15). Catalysed by dihydropteroate synthase: folP (QA539_10260).
(10) From the product of step 8: 6-Hydroxymethyl-7,8-dihydropterin diphosphate <=> Dihydropteroate. 6-Hydroxymethyl-7,8-dihydropterin diphosphate + 4-Aminobenzoate <=> Diphosphate + Dihydropteroate (R03067, EC 2.5.1.15). Catalysed by dihydropteroate synthase: folP.
(11) Dihydropteroate <=> Dihydrofolate. ATP + Dihydropteroate + L-Glutamate <=> ADP + Orthophosphate + Dihydrofolate (R02237, EC 6.3.2.12, 6.3.2.17). Catalysed by dihydrofolate synthase / folylpolyglutamate synthase: QA539_06790.
(12) Dihydrofolate <=> Tetrahydrofolate. Tetrahydrofolate + NAD+ <=> Dihydrofolate + NADH + H+ (R00936, EC 1.5.1.3). Catalysed by dihydrofolate reductase: QA539_05565. Alternatively: Tetrahydrofolate + NADP+ <=> Dihydrofolate + NADPH + H+ (R00939, EC 1.5.1.3). Catalysed by dihydrofolate reductase: QA539_05565.

Pentose phosphate pathway (Pentose phosphate cycle) (module M00004, complete in this genome)
(1) beta-D-Glucose 6-phosphate <=> D-Glucono-1,5-lactone 6-phosphate. beta-D-Glucose 6-phosphate + NADP+ <=> D-Glucono-1,5-lactone 6-phosphate + NADPH + H+ (R02736, EC 1.1.1.363, 1.1.1.49). Catalysed by glucose-6-phosphate 1-dehydrogenase: zwf (QA539_05970). Alternatively: beta-D-Glucose 6-phosphate + NAD+ <=> D-Glucono-1,5-lactone 6-phosphate + NADH + H+ (R10907, EC 1.1.1.363). Catalysed by glucose-6-phosphate 1-dehydrogenase: zwf.
(2) D-Glucono-1,5-lactone 6-phosphate <=> 6-Phospho-D-gluconate. D-Glucono-1,5-lactone 6-phosphate + H2O <=> 6-Phospho-D-gluconate (R02035, EC 3.1.1.31). Catalysed by 6-phosphogluconolactonase: QA539_08830.
(3) 6-Phospho-D-gluconate <=> D-Ribulose 5-phosphate. 6-Phospho-D-gluconate + NADP+ <=> D-Ribulose 5-phosphate + CO2 + NADPH + H+ (R01528, EC 1.1.1.44). Catalysed by 6-phosphogluconate dehydrogenase: gndA (QA539_05985). Alternatively: 6-Phospho-D-gluconate + NAD+ <=> D-Ribulose 5-phosphate + CO2 + NADH + H+ (R10221, EC 1.1.1.343). Catalysed by 6-phosphogluconate dehydrogenase: gndA.
(4) D-Ribulose 5-phosphate <=> D-Xylulose 5-phosphate (R01529, EC 5.1.3.1). Catalysed by ribulose-phosphate 3-epimerase: rpe (QA539_04465).
(5) From the product of step 3: D-Ribulose 5-phosphate <=> D-Ribose 5-phosphate. D-Ribose 5-phosphate <=> D-Ribulose 5-phosphate (R01056, EC 5.3.1.6). Catalysed by ribose 5-phosphate isomerase B: rpiB (QA539_09515).
(6) D-Ribose 5-phosphate + D-Xylulose 5-phosphate <=> Sedoheptulose 7-phosphate + D-Glyceraldehyde 3-phosphate. Sedoheptulose 7-phosphate + D-Glyceraldehyde 3-phosphate <=> D-Ribose 5-phosphate + D-Xylulose 5-phosphate (R01641, EC 2.2.1.1). Catalysed by transketolase: tkt (QA539_05100).
(7) Sedoheptulose 7-phosphate + D-Glyceraldehyde 3-phosphate <=> D-Erythrose 4-phosphate + D-Fructose 6-phosphate (R08575, EC 2.2.1.2). Catalysed by transaldolase: QA539_07930.
(8) D-Erythrose 4-phosphate + D-Xylulose 5-phosphate <=> D-Fructose 6-phosphate + D-Glyceraldehyde 3-phosphate. D-Fructose 6-phosphate + D-Glyceraldehyde 3-phosphate <=> D-Erythrose 4-phosphate + D-Xylulose 5-phosphate (R01067, EC 2.2.1.1). Catalysed by transketolase: tkt.
(9) D-Fructose 6-phosphate <=> alpha-D-Glucose 6-phosphate. alpha-D-Glucose 6-phosphate <=> D-Fructose 6-phosphate (R13199, EC 5.3.1.9). Catalysed by glucose-6-phosphate isomerase: QA539_03280.
(10) alpha-D-Glucose 6-phosphate <=> beta-D-Glucose 6-phosphate (R02739, EC 5.3.1.9). Catalysed by glucose-6-phosphate isomerase: QA539_03280.

Valine/isoleucine biosynthesis, pyruvate => valine / 2-oxobutanoate => isoleucine (module M00019, complete in this genome)
(1) Pyruvate <=> (S)-2-Acetolactate. (S)-2-Acetolactate + CO2 <=> 2 Pyruvate (R00226, EC 2.2.1.6). Catalysed by acetolactate synthase I/II/III large subunit: alsS (QA539_00055), ilvB (QA539_04750); acetolactate synthase II small subunit: QA539_04745.
(2) (S)-2-Acetolactate <=> 3-Hydroxy-3-methyl-2-oxobutanoic acid (R05071, EC 1.1.1.86). Catalysed by ketol-acid reductoisomerase: ilvC (QA539_04740).
(3) 3-Hydroxy-3-methyl-2-oxobutanoic acid => (R)-2,3-Dihydroxy-3-methylbutanoate. (R)-2,3-Dihydroxy-3-methylbutanoate + NADP+ <=> 3-Hydroxy-3-methyl-2-oxobutanoic acid + NADPH + H+ (R04440, EC 1.1.1.86). Catalysed by ketol-acid reductoisomerase: ilvC.
  Alternative to steps 2-3: (S)-2-Acetolactate => (R)-2,3-Dihydroxy-3-methylbutanoate. (R)-2,3-Dihydroxy-3-methylbutanoate + NADP+ <=> (S)-2-Acetolactate + NADPH + H+ (R04439, EC 1.1.1.86). Catalysed by ketol-acid reductoisomerase: ilvC.
(4) (R)-2,3-Dihydroxy-3-methylbutanoate <=> 3-Methyl-2-oxobutanoic acid. (R)-2,3-Dihydroxy-3-methylbutanoate <=> 3-Methyl-2-oxobutanoic acid + H2O (R04441, EC 4.2.1.9). Catalysed by dihydroxy-acid dehydratase: ilvD (QA539_04755).
(5) 3-Methyl-2-oxobutanoic acid <=> L-Valine. L-Valine + 2-Oxoglutarate <=> 3-Methyl-2-oxobutanoic acid + L-Glutamate (R01214, EC 2.6.1.42). Catalysed by branched-chain amino acid aminotransferase: QA539_09975.
(6) New starting compound: 2-Oxobutanoate <=> (S)-2-Aceto-2-hydroxybutanoate. Pyruvate + 2-Oxobutanoate <=> (S)-2-Aceto-2-hydroxybutanoate + CO2 (R08648, EC 2.2.1.6). Catalysed by acetolactate synthase I/II/III large subunit: alsS, ilvB; acetolactate synthase II small subunit: QA539_04745.
(7) (S)-2-Aceto-2-hydroxybutanoate <=> (R)-3-Hydroxy-3-methyl-2-oxopentanoate (R05069, EC 1.1.1.86). Catalysed by ketol-acid reductoisomerase: ilvC.
(8) (R)-3-Hydroxy-3-methyl-2-oxopentanoate => (R)-2,3-Dihydroxy-3-methylpentanoate. (R)-2,3-Dihydroxy-3-methylpentanoate + NADP+ <=> (R)-3-Hydroxy-3-methyl-2-oxopentanoate + NADPH + H+ (R05068, EC 1.1.1.86). Catalysed by ketol-acid reductoisomerase: ilvC.
(9) (R)-2,3-Dihydroxy-3-methylpentanoate <=> (S)-3-Methyl-2-oxopentanoic acid. (R)-2,3-Dihydroxy-3-methylpentanoate <=> (S)-3-Methyl-2-oxopentanoic acid + H2O (R05070, EC 4.2.1.9). Catalysed by dihydroxy-acid dehydratase: ilvD.
(10) (S)-3-Methyl-2-oxopentanoic acid <=> L-Isoleucine. L-Isoleucine + 2-Oxoglutarate <=> (S)-3-Methyl-2-oxopentanoic acid + L-Glutamate (R02199, EC 2.6.1.42). Catalysed by branched-chain amino acid aminotransferase: QA539_09975.

De novo purine biosynthesis, PRPP + glutamine => IMP (module M00048, complete in this genome)
(1) 5-Phospho-alpha-D-ribose 1-diphosphate + L-Glutamine <=> 5-Phosphoribosylamine. 5-Phosphoribosylamine + Diphosphate + L-Glutamate <=> L-Glutamine + 5-Phospho-alpha-D-ribose 1-diphosphate + H2O (R01072, EC 2.4.2.14). Catalysed by amidophosphoribosyltransferase: purF (QA539_03810).
(2) 5-Phosphoribosylamine <=> 5'-Phosphoribosylglycinamide. ATP + 5-Phosphoribosylamine + Glycine <=> ADP + Orthophosphate + 5'-Phosphoribosylglycinamide (R04144, EC 6.3.4.13). Catalysed by phosphoribosylamine---glycine ligase: purD (QA539_03830).
(3) 5'-Phosphoribosylglycinamide <=> 5'-Phosphoribosyl-N-formylglycinamide. 10-Formyltetrahydrofolate + 5'-Phosphoribosylglycinamide <=> Tetrahydrofolate + 5'-Phosphoribosyl-N-formylglycinamide (R04325, EC 2.1.2.2). Catalysed by phosphoribosylglycinamide formyltransferase 1: purN (QA539_03820).
(4) 5'-Phosphoribosyl-N-formylglycinamide <=> 2-(Formamido)-N1-(5'-phosphoribosyl)acetamidine. ATP + 5'-Phosphoribosyl-N-formylglycinamide + L-Glutamine + H2O <=> ADP + Orthophosphate + 2-(Formamido)-N1-(5'-phosphoribosyl)acetamidine + L-Glutamate (R04463, EC 6.3.5.3). Catalysed by phosphoribosylformylglycinamidine synthase subunit PurS: purS (QA539_03795); phosphoribosylformylglycinamidine synthase subunit PurQ / glutaminase: purQ (QA539_03800); phosphoribosylformylglycinamidine synthase subunit PurL: purL (QA539_03805).
(5) 2-(Formamido)-N1-(5'-phosphoribosyl)acetamidine <=> Aminoimidazole ribotide. ATP + 2-(Formamido)-N1-(5'-phosphoribosyl)acetamidine <=> ADP + Orthophosphate + Aminoimidazole ribotide (R04208, EC 6.3.3.1). Catalysed by phosphoribosylformylglycinamidine cyclo-ligase: purM (QA539_03815).
(6) Aminoimidazole ribotide <=> 5-Carboxyamino-1-(5-phospho-D-ribosyl)imidazole. ATP + Aminoimidazole ribotide + HCO3- <=> ADP + Orthophosphate + 5-Carboxyamino-1-(5-phospho-D-ribosyl)imidazole (R07404, EC 6.3.4.18). Catalysed by 5-(carboxyamino)imidazole ribonucleotide synthase: purK (QA539_03785).
(7) 5-Carboxyamino-1-(5-phospho-D-ribosyl)imidazole <=> 1-(5-Phospho-D-ribosyl)-5-amino-4-imidazolecarboxylate (R07405, EC 5.4.99.18). Catalysed by 5-(carboxyamino)imidazole ribonucleotide mutase: purE (QA539_03780).
(8) 1-(5-Phospho-D-ribosyl)-5-amino-4-imidazolecarboxylate <=> 1-(5'-Phosphoribosyl)-5-amino-4-(N-succinocarboxamide)-imidazole. ATP + 1-(5-Phospho-D-ribosyl)-5-amino-4-imidazolecarboxylate + L-Aspartate <=> ADP + Orthophosphate + 1-(5'-Phosphoribosyl)-5-amino-4-(N-succinocarboxamide)-imidazole (R04591, EC 6.3.2.6). Catalysed by phosphoribosylaminoimidazole-succinocarboxamide synthase: QA539_03790.
(9) 1-(5'-Phosphoribosyl)-5-amino-4-(N-succinocarboxamide)-imidazole <=> 1-(5'-Phosphoribosyl)-5-amino-4-imidazolecarboxamide. 1-(5'-Phosphoribosyl)-5-amino-4-(N-succinocarboxamide)-imidazole <=> Fumarate + 1-(5'-Phosphoribosyl)-5-amino-4-imidazolecarboxamide (R04559, EC 4.3.2.2). Catalysed by adenylosuccinate lyase: purB (QA539_08750).
(10) 1-(5'-Phosphoribosyl)-5-amino-4-imidazolecarboxamide <=> 1-(5'-Phosphoribosyl)-5-formamido-4-imidazolecarboxamide. 10-Formyltetrahydrofolate + 1-(5'-Phosphoribosyl)-5-amino-4-imidazolecarboxamide <=> Tetrahydrofolate + 1-(5'-Phosphoribosyl)-5-formamido-4-imidazolecarboxamide (R04560, EC 2.1.2.3). Catalysed by phosphoribosylaminoimidazolecarboxamide formyltransferase / IMP cyclohydrolase: purH (QA539_03825).
(11) 1-(5'-Phosphoribosyl)-5-formamido-4-imidazolecarboxamide <=> IMP. IMP + H2O <=> 1-(5'-Phosphoribosyl)-5-formamido-4-imidazolecarboxamide (R01127, EC 3.5.4.10). Catalysed by phosphoribosylaminoimidazolecarboxamide formyltransferase / IMP cyclohydrolase: purH.

Glycolysis (Embden-Meyerhof pathway), glucose => pyruvate (module M00001, complete in this genome)
(1) alpha-D-Glucose <=> alpha-D-Glucose 6-phosphate. ATP + alpha-D-Glucose <=> ADP + alpha-D-Glucose 6-phosphate (R01786, EC 2.7.1.2). Catalysed by glucokinase: QA539_06195.
(2) alpha-D-Glucose 6-phosphate <=> D-Fructose 6-phosphate. Reaction R13199 (QA539_03280), as in step 9 of module M00004.
(3) D-Fructose 6-phosphate <=> D-Fructose 1,6-bisphosphate. ATP + D-Fructose 6-phosphate <=> ADP + D-Fructose 1,6-bisphosphate (R00756, EC 2.7.1.11). Catalysed by 6-phosphofructokinase 1: pfkA (QA539_07145).
(4) D-Fructose 1,6-bisphosphate <=> Glycerone phosphate + D-Glyceraldehyde 3-phosphate (R01068, EC 4.1.2.13). Catalysed by fructose-bisphosphate aldolase, class II: QA539_09570.
(5) Glycerone phosphate <=> D-Glyceraldehyde 3-phosphate. D-Glyceraldehyde 3-phosphate <=> Glycerone phosphate (R01015, EC 5.3.1.1). Catalysed by triosephosphate isomerase (TIM): tpiA (QA539_02910).
(6) D-Glyceraldehyde 3-phosphate <=> 3-Phospho-D-glyceroyl phosphate. D-Glyceraldehyde 3-phosphate + Orthophosphate + NAD+ <=> 3-Phospho-D-glyceroyl phosphate + NADH + H+ (R01061, EC 1.2.1.12, 1.2.1.59). Catalysed by glyceraldehyde 3-phosphate dehydrogenase (phosphorylating): gap (QA539_02900); glyceraldehyde-3-phosphate dehydrogenase (NAD(P)+) (phosphorylating): QA539_07090. Alternatively: D-Glyceraldehyde 3-phosphate + Orthophosphate + NADP+ <=> 3-Phospho-D-glyceroyl phosphate + NADPH + H+ (R01063, EC 1.2.1.59). Catalysed by glyceraldehyde-3-phosphate dehydrogenase (NAD(P)+) (phosphorylating): QA539_07090.
(7) 3-Phospho-D-glyceroyl phosphate <=> 3-Phospho-D-glycerate. ATP + 3-Phospho-D-glycerate <=> ADP + 3-Phospho-D-glyceroyl phosphate (R01512, EC 2.7.2.3). Catalysed by phosphoglycerate kinase: QA539_02905.
(8) 3-Phospho-D-glycerate <=> 2-Phospho-D-glycerate. 2-Phospho-D-glycerate <=> 3-Phospho-D-glycerate (R01518, EC 5.4.2.12). Catalysed by 2,3-bisphosphoglycerate-independent phosphoglycerate mutase: gpmI (QA539_02915).
(9) 2-Phospho-D-glycerate <=> Phosphoenolpyruvate. 2-Phospho-D-glycerate <=> Phosphoenolpyruvate + H2O (R00658, EC 4.2.1.11). Catalysed by enolase 1/2/3: eno (QA539_02920).
(10) Phosphoenolpyruvate <=> Pyruvate. ATP + Pyruvate <=> ADP + Phosphoenolpyruvate (R00200, EC 2.7.1.40). Catalysed by pyruvate kinase: pyk (QA539_07140).

Riboflavin biosynthesis, plants and bacteria, GTP => riboflavin/FMN/FAD (module M00125, complete in this genome)
(1) GTP <=> 2,5-Diamino-6-(5-phospho-D-ribosylamino)pyrimidin-4(3H)-one. GTP + 4 H2O <=> Formate + 2,5-Diamino-6-(5-phospho-D-ribosylamino)pyrimidin-4(3H)-one + 2 Orthophosphate (R00425, EC 3.5.4.25). Catalysed by 3,4-dihydroxy 2-butanone 4-phosphate synthase / GTP cyclohydrolase II: ribB (QA539_07610).
(2) 2,5-Diamino-6-(5-phospho-D-ribosylamino)pyrimidin-4(3H)-one <=> 5-Amino-6-(5'-phosphoribosylamino)uracil. 2,5-Diamino-6-(5-phospho-D-ribosylamino)pyrimidin-4(3H)-one + H2O <=> 5-Amino-6-(5'-phosphoribosylamino)uracil + Ammonia (R03459, EC 3.5.4.26). Catalysed by diaminohydroxyphosphoribosylaminopyrimidine deaminase / 5-amino-6-(5-phosphoribosylamino)uracil reductase: ribD (QA539_07620).
(3) 5-Amino-6-(5'-phosphoribosylamino)uracil <=> 5-Amino-6-(5'-phospho-D-ribitylamino)uracil. 5-Amino-6-(5'-phospho-D-ribitylamino)uracil + NADP+ <=> 5-Amino-6-(5'-phosphoribosylamino)uracil + NADPH + H+ (R03458, EC 1.1.1.193). Catalysed by diaminohydroxyphosphoribosylaminopyrimidine deaminase / 5-amino-6-(5-phosphoribosylamino)uracil reductase: ribD.
(4) 5-Amino-6-(5'-phospho-D-ribitylamino)uracil <=> 5-Amino-6-(1-D-ribitylamino)uracil. 5-Amino-6-(5'-phospho-D-ribitylamino)uracil + H2O <=> 5-Amino-6-(1-D-ribitylamino)uracil + Orthophosphate (R07280, EC 3.1.3.104). Catalysed by 5-amino-6-(5-phospho-D-ribitylamino)uracil phosphatase: QA539_03330.
(5) New starting compound: D-Ribulose 5-phosphate <=> L-3,4-Dihydroxybutan-2-one 4-phosphate. D-Ribulose 5-phosphate <=> L-3,4-Dihydroxybutan-2-one 4-phosphate + Formate (R07281, EC 4.1.99.12). Catalysed by 3,4-dihydroxy 2-butanone 4-phosphate synthase / GTP cyclohydrolase II: ribB.
(6) 5-Amino-6-(1-D-ribitylamino)uracil + L-3,4-Dihydroxybutan-2-one 4-phosphate <=> 6,7-Dimethyl-8-(D-ribityl)lumazine. 5-Amino-6-(1-D-ribitylamino)uracil + L-3,4-Dihydroxybutan-2-one 4-phosphate <=> 6,7-Dimethyl-8-(D-ribityl)lumazine + 2 H2O + Orthophosphate (R04457, EC 2.5.1.78). Catalysed by 6,7-dimethyl-8-ribityllumazine synthase: ribE (QA539_07605).
(7) 6,7-Dimethyl-8-(D-ribityl)lumazine <=> Riboflavin. 2 6,7-Dimethyl-8-(D-ribityl)lumazine <=> Riboflavin + 5-Amino-6-(1-D-ribitylamino)uracil (R00066, EC 2.5.1.9). Catalysed by riboflavin synthase: QA539_07615.
(8) Riboflavin <=> FMN. ATP + Riboflavin <=> ADP + FMN (R00549, EC 2.7.1.26). Catalysed by riboflavin kinase / FMN adenylyltransferase: QA539_04770.
(9) FMN <=> FAD. ATP + FMN <=> Diphosphate + FAD (R00161, EC 2.7.7.2). Catalysed by riboflavin kinase / FMN adenylyltransferase: QA539_04770.

Gluconeogenesis, oxaloacetate => fructose-6P (module M00003, complete in this genome)
(1) Oxaloacetate <=> Phosphoenolpyruvate. ATP + Oxaloacetate <=> ADP + Phosphoenolpyruvate + CO2 (R00341, EC 4.1.1.49). Catalysed by phosphoenolpyruvate carboxykinase (ATP): pckA (QA539_07965).
(2) Phosphoenolpyruvate <=> 2-Phospho-D-glycerate. Reaction R00658 (eno), as in step 9 of module M00001.
(3) 2-Phospho-D-glycerate <=> 3-Phospho-D-glycerate. Reaction R01518 (gpmI), as in step 8 of module M00001.
(4) 3-Phospho-D-glycerate <=> 3-Phospho-D-glyceroyl phosphate. Reaction R01512 (QA539_02905), as in step 7 of module M00001.
(5) 3-Phospho-D-glyceroyl phosphate <=> D-Glyceraldehyde 3-phosphate. Reaction R01061 (gap, QA539_07090), as in step 6 of module M00001. Alternatively: Reaction R01063 (QA539_07090), as in step 6 of module M00001.
(6) D-Glyceraldehyde 3-phosphate <=> Glycerone phosphate. Reaction R01015 (tpiA), as in step 5 of module M00001.
(7) Glycerone phosphate + D-Glyceraldehyde 3-phosphate <=> D-Fructose 1,6-bisphosphate. Reaction R01068 (QA539_09570), as in step 4 of module M00001.
(8) D-Fructose 1,6-bisphosphate <=> D-Fructose 6-phosphate. D-Fructose 1,6-bisphosphate + H2O <=> D-Fructose 6-phosphate + Orthophosphate (R00762, EC 3.1.3.11). Catalysed by fructose-1,6-bisphosphatase II: glpX (QA539_09555).

Menaquinone biosynthesis, chorismate (+ polyprenyl-PP) => menaquinol (module M00116, complete in this genome)
(1) Chorismate <=> Isochorismate (R01717, EC 5.4.4.2). Catalysed by menaquinone-specific isochorismate synthase: QA539_08015.
(2) Isochorismate <=> 2-Succinyl-5-enolpyruvyl-6-hydroxy-3-cyclohexene-1-carboxylate. Isochorismate + 2-Oxoglutarate <=> 2-Succinyl-5-enolpyruvyl-6-hydroxy-3-cyclohexene-1-carboxylate + CO2 (R08165, EC 2.2.1.9). Catalysed by 2-succinyl-5-enolpyruvyl-6-hydroxy-3-cyclohexene-1-carboxylate synthase: menD (QA539_08010).
(3) 2-Succinyl-5-enolpyruvyl-6-hydroxy-3-cyclohexene-1-carboxylate <=> (1R,6R)-6-Hydroxy-2-succinylcyclohexa-2,4-diene-1-carboxylate. 2-Succinyl-5-enolpyruvyl-6-hydroxy-3-cyclohexene-1-carboxylate <=> (1R,6R)-6-Hydroxy-2-succinylcyclohexa-2,4-diene-1-carboxylate + Pyruvate (R08166, EC 4.2.99.20). Catalysed by 2-succinyl-6-hydroxy-2,4-cyclohexadiene-1-carboxylate synthase: menH (QA539_08005).
(4) (1R,6R)-6-Hydroxy-2-succinylcyclohexa-2,4-diene-1-carboxylate <=> 2-Succinylbenzoate. 2-Succinylbenzoate + H2O <=> (1R,6R)-6-Hydroxy-2-succinylcyclohexa-2,4-diene-1-carboxylate (R04031, EC 4.2.1.113). Catalysed by o-succinylbenzoate synthase: QA539_07990.
(5) 2-Succinylbenzoate <=> 2-Succinylbenzoyl-CoA. ATP + 2-Succinylbenzoate + CoA <=> AMP + Diphosphate + 2-Succinylbenzoyl-CoA (R04030, EC 6.2.1.26). Catalysed by o-succinylbenzoate---CoA ligase: menE (QA539_07995).
(6) 2-Succinylbenzoyl-CoA <=> 1,4-Dihydroxy-2-naphthoyl-CoA. 2-Succinylbenzoyl-CoA <=> 1,4-Dihydroxy-2-naphthoyl-CoA + H2O (R07263, EC 4.1.3.36). Catalysed by naphthoate synthase: menB (QA539_08000).
(7) 1,4-Dihydroxy-2-naphthoyl-CoA <=> 1,4-Dihydroxy-2-naphthoate. 1,4-Dihydroxy-2-naphthoyl-CoA + H2O <=> 1,4-Dihydroxy-2-naphthoate + CoA (R07262, EC 3.1.2.28). Catalysed by 1,4-dihydroxy-2-naphthoyl-CoA hydrolase: QA539_03170.
(8) 1,4-Dihydroxy-2-naphthoate + all-trans-Polyprenyl diphosphate <=> Demethylmenaquinol. all-trans-Polyprenyl diphosphate + 1,4-Dihydroxy-2-naphthoate <=> Demethylmenaquinol + Diphosphate + CO2 (R10757, EC 2.5.1.74). Catalysed by 1,4-dihydroxy-2-naphthoate polyprenyltransferase: QA539_08020.
(9) Demethylmenaquinol <=> Menaquinol. Demethylmenaquinol + S-Adenosyl-L-methionine <=> Menaquinol + S-Adenosyl-L-homocysteine (R09736, EC 2.1.1.163). Catalysed by demethylmenaquinone methyltransferase / 2-methoxy-6-polyprenyl-1,4-benzoquinol methylase: QA539_05795.

Heme biosynthesis, bacteria, glutamyl-tRNA => coproporphyrin III => heme (module M00926, complete in this genome)
(1) L-Glutamyl-tRNA(Glu) <=> (S)-4-Amino-5-oxopentanoate. L-Glutamyl-tRNA(Glu) + NADPH + H+ <=> (S)-4-Amino-5-oxopentanoate + tRNA(Glu) + NADP+ (R04109, EC 1.2.1.70). Catalysed by glutamyl-tRNA reductase: hemA (QA539_06835).
(2) (S)-4-Amino-5-oxopentanoate <=> 5-Aminolevulinate. 5-Aminolevulinate <=> (S)-4-Amino-5-oxopentanoate (R02272, EC 5.4.3.8). Catalysed by glutamate-1-semialdehyde 2,1-aminomutase: hemL (QA539_06810), QA539_08455.
(3) 5-Aminolevulinate <=> Porphobilinogen. 2 5-Aminolevulinate <=> Porphobilinogen + 2 H2O (R00036, EC 4.2.1.24). Catalysed by porphobilinogen synthase: hemB (QA539_06815).
(4) Porphobilinogen <=> Hydroxymethylbilane. 4 Porphobilinogen + H2O <=> Hydroxymethylbilane + 4 Ammonia (R00084, EC 2.5.1.61). Catalysed by hydroxymethylbilane synthase: hemC (QA539_06825).
(5) Hydroxymethylbilane <=> Uroporphyrinogen III. Hydroxymethylbilane <=> Uroporphyrinogen III + H2O (R03165, EC 4.2.1.75). Catalysed by uroporphyrinogen-III synthase: QA539_06820.
(6) Uroporphyrinogen III <=> Coproporphyrinogen III. Uroporphyrinogen III <=> Coproporphyrinogen III + 4 CO2 (R03197, EC 4.1.1.37). Catalysed by uroporphyrinogen decarboxylase: hemE (QA539_08110).
(7) Coproporphyrinogen III <=> Coproporphyrin III. Coproporphyrinogen III + 3 Oxygen <=> Coproporphyrin III + 3 Hydrogen peroxide (R04178, EC 1.3.3.15). Catalysed by protoporphyrinogen/coproporphyrinogen III oxidase: hemY (QA539_08100).
(8) Coproporphyrin III <=> Fe-coproporphyrin III. Fe-coproporphyrin III + 2 H+ <=> Coproporphyrin III + Fe2+ (R11329, EC 4.99.1.9). Catalysed by protoporphyrin/coproporphyrin ferrochelatase: hemH (QA539_08105).
(9) Fe-coproporphyrin III <=> Heme. Fe-coproporphyrin III + 2 Hydrogen peroxide <=> Heme + 2 CO2 + 4 H2O (R11522, EC 1.3.98.5). Catalysed by hydrogen peroxide-dependent heme synthase: QA539_09870.
